P3_B5 (Mvgnu/glyclact), a genome-scale metabolic model of an organism or community that the file does not name: subsystems with one or two reactions
The model file names no subsystems; reactions are grouped by the subsystem or pathway that their identifiers have in BiGG, VMH, KEGG or MetaCyc, so a group may be only a fragment of its pathway.

Alternate Carbon
1. 1,3-propanediol dehydrogenase (13PPDH2_1)
   H+ + L-Lactaldehyde + NADPH <=> 1,3-Propanediol + NADP+  (cytosol)
   Genes: LMKPPEFF_00878

Ubiquinone and other terpenoid-quinone biosynthesis
1. 2 succinyl 6 hydroxy 2 4 cyclohexadiene 1 carboxylate synthase (2S6HCCi), EC 2.2.1.9, 2.5.1.64, 4.1.1.71, 4.1.3.-, 4.2.99.20
   2-Oxoglutarate + H+ + Isochorismate <=> 2-Succinyl-6-hydroxy-2,4-cyclohexadiene-1-carboxylate + CO2 + Pyruvate  (cytosol)
   Genes: LMKPPEFF_04543

Alanine, aspartate and glutamate metabolism
1. 3-Aminopropanoate 2-oxoglutarate aminotransferase (3A2OA)
   2-Oxoglutarate + Beta-Alanine <=> L-Glutamate + Malonate semialdehyde  (cytosol)
   Genes: LMKPPEFF_01502

Benzoate degradation
1. 3-oxoadipyl-CoA thiolase (3OXCOAT), EC 2.3.1.16, 2.3.1.174
   CoA + 3-Oxoadipyl-CoA => Acetyl-CoA + Succinyl-CoA  (cytosol)
   Genes: LMKPPEFF_00556
2. 4 carboxymuconolactone decarboxylase (CMLDC), EC 4.1.1.44
   4-Carboxymuconolactone + H+ => 5-Oxo-4,5-dihydrofuran-2-acetate + CO2  (cytosol)
   Genes: LMKPPEFF_01829

Aromatic Acid Breakdown
1. Aldehyde dehydrogenase  4 hydroxyphenylacetaldehyde  NAD (4HALDD), EC 1.2.1.53
   4-Hydroxyphenylacetaldehyde + H2O + NAD+ <=> 4-Hydroxyphenylacetate + 2 H+ + NADH  (cytosol)
   Genes: LMKPPEFF_04744
2. OPET decarboxylase (OPETDC)
   5-Carboxy-2-oxohept-3-enedioate + H+ => 2-Hydroxyhepta-2-4-dienedioate + CO2  (cytosol)
   Genes: LMKPPEFF_02338

Alternate Carbon, Butanediol Metabolism
1. Acetoin dehydrogenase (ACTD2)
   R Acetoin + CoA + NAD+ => Acetaldehyde + Acetyl-CoA + H+ + NADH  (cytosol)
   Genes: LMKPPEFF_04544 or (LMKPPEFF_04073 and LMKPPEFF_04074 and LMKPPEFF_04075) or (LMKPPEFF_01068 and LMKPPEFF_01069 and LMKPPEFF_01070 and LMKPPEFF_01071)

aminophosphonate metabolism
1. 2 aminoethylphosphonate pyruvate transaminase (AEPPYRTA), EC 2.6.1.37
   2-Aminoethylphosphonate + Pyruvate => Phosphonoacetaldehyde + L-Alanine + H+  (cytosol)
   Genes: LMKPPEFF_04702 or (LMKPPEFF_01380 and LMKPPEFF_04702)
2. Phosphonoacetaldehyde hydrolase (PALDH), EC 3.11.1.1
   Phosphonoacetaldehyde + H2O => Acetaldehyde + Phosphate  (cytosol)
   Genes: LMKPPEFF_04702

Purine metabolism (De novo)
1. Phosphoribosylaminoimidazole carboxylase  ATP dependent (AIRC1)
   5-amino-1-(5-phospho-D-ribosyl)imidazole + ATP + CO2 + H2O => 5-amino-1-(5-phospho-D-ribosyl)imidazole-4-carboxylate + ADP + 2 H+ + Phosphate  (cytosol)
   Genes: LMKPPEFF_02714 and LMKPPEFF_02715
2. Phosphoribosylamine---glycine ligase (PPRGL), EC 6.3.4.13
   ATP + Glycine + 5-Phospho-beta-D-ribosylamine <=> ADP + N1-(5-Phospho-D-ribosyl)glycinamide + H+ + Phosphate  (cytosol)

IMP Biosynthesis
1. Phosphoribosylaminoimidazole carboxylase (AIRCr), EC 4.1.1.21
   5-amino-1-(5-phospho-D-ribosyl)imidazole + CO2 <=> 5-amino-1-(5-phospho-D-ribosyl)imidazole-4-carboxylate + H+  (cytosol)
   Genes: LMKPPEFF_01110

Stickland Reaction
1. D-alanine transaminase (ALATA_D), EC 2.6.1.21
   2-Oxoglutarate + D-Alanine <=> D-Glutamate + Pyruvate  (cytosol)
   Genes: LMKPPEFF_04820
2. OIVD2E
   (S)-3-Methyl-2-oxopentanoate + CoA + 4 H+ + NAD+ => CO2 + 2-methylbutanoyl-CoA + NADH  (cytosol)

Redox Metabolism
1. Aldehyde dehydrogenase  formaldehyde  NAD (ALDD1), EC 1.2.1.46
   Formaldehyde + H2O + NAD+ => Formate + 2 H+ + NADH  (cytosol)
   Genes: LMKPPEFF_04019
2. Nitronate Monooxygenase (NMO)
   Ethanolamine + Reduced FMN + O2 => Acetaldehyde + FMN C17H19N4O9P + Nitrite + 6 H+  (cytosol)

Vitamin B12 and protoheme metabolism
1. SAMU3
   S-Adenosyl-L-methionine + 7 H+ + Uroporphyrinogen III => S-Adenosyl-L-homocysteine + Precorrin-1  (cytosol)
   Genes: LMKPPEFF_01624
2. ALMPC
   S-Adenosyl-L-methionine + Precorrin-1 => S-Adenosyl-L-homocysteine + Dihydrosirohydrochlorin + 8 H+  (cytosol)
   Genes: LMKPPEFF_01624

beta-Alanine metabolism
1. Nalpha-(beta-alanyl)-L-histidine hydrolase IR (NBAHH_ir)
   L-Carnosine + H2O => Beta-Alanine + L-Histidine  (cytosol)
   Genes: LMKPPEFF_00431
2. B alanine pyruvate aminotransferase (APATr), EC 2.6.1.18
   Beta-Alanine + Pyruvate <=> L-Alanine + Malonate semialdehyde  (cytosol)

Sulfur metabolism
1. Adenosine 5'-phosphosulfate reductase; (APSR), EC 1.8.4.10
   Adenosine 5'-phosphosulfate + Reduced thioredoxin => AMP + 2 H+ + Sulfite + Oxidized thioredoxin  (cytosol)
   Genes: LMKPPEFF_05173
2. FMNH2 dependent monooxygenase  pentanesulfonate (FDMO5)
   Reduced FMN + O2 + Pentanesulfonate => FMN C17H19N4O9P + H2O + H+ + Pentanal + Sulfite  (cytosol)

Pentose and glucuronate interconversions
1. Arabinose reductase (ARABR), EC 1.1.1.2, 1.1.1.21
   L-Arabinose + H+ + NADPH => L Arabinitol + NADP+  (cytosol)
   Genes: LMKPPEFF_00477

Urea cycle/amino group metabolism
1. Arginase (ARGN), EC 3.5.3.1
   L-Arginine + H2O => Ornithine + Urea  (cytosol)
   Genes: LMKPPEFF_01927

ARG transport
1. Arginine/ornithine antiporter (ARGORNt7)
   L-Arginine [extracellular space] + Ornithine [cytosol] <=> L-Arginine [cytosol] + Ornithine [extracellular space]
   Genes: LMKPPEFF_01513

arsenate detoxification II
1. Arsenate reductase (thioredoxin) (ASR2), EC 1.20.4.1, 1.20.4.4
   Arsenate + Reduced thioredoxin + 2 H+ => Arsenite + H2O + Oxidized thioredoxin  (cytosol)
   Genes: LMKPPEFF_02480

ROS Detoxification
1. Catalase (CAT), EC 1.11.1.21, 1.11.1.6
   2 Hydrogen peroxide => 2 H2O + O2  (cytosol)
   Genes: LMKPPEFF_02331 or LMKPPEFF_02648 or LMKPPEFF_04421 or LMKPPEFF_04635
2. Superoxide dismutase (SPODM), EC 1.15.1.1
   2 H+ + 2 Superoxide anion => Hydrogen peroxide + O2  (cytosol)
   Genes: LMKPPEFF_00244 or LMKPPEFF_03116 or (LMKPPEFF_03116 and LMKPPEFF_05604)

Sulfite metabolism
1. Cyanide sulfurtransferase (CYANST), EC 2.8.1.1
   Hydrogen cyanide + Thiosulfate => H+ + Sulfite + Thiocyanate  (cytosol)
   Genes: LMKPPEFF_00366 or LMKPPEFF_03004
2. 3-Mercaptopyruvate:Cyanide Sulfurtransferase (HMR_6515)
   Mercaptopyruvate + Sulfite => Pyruvate + Thiosulfate  (cytosol)
   Genes: LMKPPEFF_03004

Alternate Carbon and Nitrogen source, Ectoine Metabolism
1. DABA aminotransferase (DABAAT2)
   L-2,4-Diaminobutanoate + 2-Oxoglutarate + H+ <=> L-Aspartate 4-semialdehyde + L-Glutamate  (cytosol)
   Genes: LMKPPEFF_01502

Alternate Carbon and Nitrogen source, D Amino acids Metabolism
1. Cysteine racemase (DLCYSR)
   L-Cysteine <=> D-Cysteine  (cytosol)

Pyrimidine catabolism
1. Dihydrouracil dehydrogenase (NADP) (DURAD), EC 1.3.1.2
   5,6-dihydrouracil + NADP+ <=> H+ + NADPH + Uracil  (cytosol)
   Genes: LMKPPEFF_02005

Energy Metabolism
1. Menaquinone:FAD oxidoreductase (FADMQOR)
   FADH2 + Menaquinone 8 => FAD + Menaquinol 8  (cytosol)
   Genes: LMKPPEFF_00005 or (LMKPPEFF_00006 and LMKPPEFF_05485)

Beta oxidation of unsaturated fatty acids
1. FAD_14
   CoA + FAD + H2O + NAD+ + Octadecenoyl-CoA (n-C18:1CoA) => Acetyl-CoA + FADH2 + H+ + Hexadecenoyl-CoA (n-C16:1CoA) + NADH  (cytosol)

Methane metabolism
1. Formate dehydrogenase (FDH), EC 1.2.1.2
   Formate + NAD+ => CO2 + NADH  (cytosol)
   Genes: LMKPPEFF_04003 or (LMKPPEFF_04000 and LMKPPEFF_04003)

Photosynthesis
1. Ferredoxin---NADP+ reductase (FNOR), EC 1.18.1.2
   2 Reduced ferredoxin + H+ + NADP+ <=> 2 Oxidized ferredoxin + NADPH  (cytosol)
   Genes: LMKPPEFF_04032

TCA cycle
1. FRD5, EC 1.3.99.1
   Fumarate + Menaquinol 6 => Menaquinone 6 + Succinate  (cytosol)
2. Pyruvate carboxylase (PC), EC 6.4.1.1
   ATP + Bicarbonate + Pyruvate => ADP + H+ + Oxaloacetate + Phosphate  (cytosol)
   Genes: LMKPPEFF_00644 or LMKPPEFF_01313

Putative Transporters
1. D-glucarate transport via proton symport, reversible (GLCRt2r)
   D-Glucarate [extracellular space] + H+ [extracellular space] => D-Glucarate [cytosol] + H+ [cytosol]
   Genes: LMKPPEFF_03698

Amino acid metabolism: Alanine, Aspartate and Glutamate metabolism
1. Glutamate synthase (ferredoxin) (GLUSfx)
   2-Oxoglutarate + 2 Reduced ferredoxin + L-Glutamine + 2 H+ => 2 Oxidized ferredoxin + 2 L-Glutamate  (cytosol)
   Genes: LMKPPEFF_03930

Glutathione metabolism
1. Glutathione peroxidase (GTHPe), EC 1.11.1.9
   2 Reduced glutathione + Hydrogen peroxide => Oxidized glutathione + 2 H2O  (extracellular space)
   Genes: LMKPPEFF_01644
2. Glutathione peridoxase (GTHPi), EC 1.11.1.9
   2 Reduced glutathione + Hydrogen peroxide => Oxidized glutathione + 2 H2O  (cytosol)
   Genes: LMKPPEFF_01644 or LMKPPEFF_03961

Nitrite metabolism
1. Hydroxylamine reductase (HAMR), EC 1.7.1.10, 1.7.99.1
   2 H+ + Hydroxylamine + NADH <=> H2O + NAD+ + Ammonium  (cytosol)
   Genes: LMKPPEFF_03751

Cholesterol metabolism
1. Hydroxymethylglutaryl CoA synthase (HMGCOAS), EC 2.3.3.10
   Acetoacetyl-CoA + Acetyl-CoA + H2O => CoA + H+ + Hydroxymethylglutaryl CoA  (cytosol)

Terpenoid backbone biosynthesis
1. Hydroxymethylglutaryl-CoA lyase (HMGL), EC 4.1.3.4
   Hydroxymethylglutaryl CoA => Acetoacetate + Acetyl-CoA  (cytosol)
   Genes: LMKPPEFF_01311

Aromatic Compounds Degradation, Toluene Pathway
1. 2 hydroxymuconic semi aldehyde (HMSH), EC 3.7.1.9
   2-Hydroxymuconate semialdehyde + H2O => Formate + 2 H+ + 2-Oxopent-4-enoate  (cytosol)

Fatty acid elongation
1. B-ketoacyl synthetase (palmitate, n-C16:0) (KAS8), EC 2.3.1.41, 2.3.1.85
   Acetyl-CoA + 20 H+ + 7 Malonyl CoA + 14 NADPH => 7 CO2 + 8 CoA + 6 H2O + Hexadecanoate (n-C16:0) + 14 NADP+  (cytosol)
   Genes: (LMKPPEFF_00743 and LMKPPEFF_00744 and LMKPPEFF_00946 and LMKPPEFF_02266 and LMKPPEFF_02310) or (LMKPPEFF_00743 and LMKPPEFF_00744 and LMKPPEFF_02310 and LMKPPEFF_03235 and LMKPPEFF_04769)

L-alpha-aminoadipic acid (L-AAA) biosynthesis
1. R00457 (LAT)
   2-Oxoglutarate + L-Lysine <=> L 2 Aminoadipate 6 semialdehyde + L-Glutamate  (cytosol)

Cysteine and methionine metabolism
1. METRR
   L-Methionine <=> D-Methionine  (cytosol)
   Genes: LMKPPEFF_03442 or LMKPPEFF_05562

Inositol Metabolism
1. Methylmalonate-semialdehyde dehydrogenase (malonic semialdehyde) (MMSAD3), EC 1.2.1.18, 1.2.1.27
   CoA + Malonate semialdehyde + NAD+ => Acetyl-CoA + CO2 + NADH  (cytosol)
   Genes: LMKPPEFF_01450

Respiratory chain
1. NADPHQR
   H+ + Menaquinone 6 + NADPH => Menaquinol 6 + NADP+  (cytosol)
   Genes: LMKPPEFF_04386
2. NDH 1 (NDH_1)
   3 H+ [cytosol] + Menaquinone 6 [cytosol] + NADPH [cytosol] => 2 H+ [extracellular space] + Menaquinol 6 [cytosol] + NADP+ [cytosol]
   Genes: LMKPPEFF_04750 and LMKPPEFF_04752 and LMKPPEFF_05682

Nicotinate and nicotinamide metabolism
1. NAPRTase (rev) (NAPRT), EC 2.4.2.11
   H+ + Nicotinate + 5-Phospho-alpha-D-ribose 1-diphosphate <=> Nicotinate D-ribonucleotide + Diphosphate  (cytosol)
   Genes: LMKPPEFF_03359

Other
1. Ammomnium proton dissociation (NH3c)
   H+ + Ammonia <=> Ammonium  (cytosol)
   Genes: none (spontaneous)

Biomass and maintenance functions
1. Nucleoside-triphosphatase (ATP) (NTP1), EC 3.6.1.15, 3.6.1.3, 3.6.1.5, 3.6.1.8, 3.6.3.1, 3.6.3.10, 3.6.3.11, 3.6.3.12, 3.6.3.14, 3.6.3.15, 3.6.3.16, 3.6.3.17, 3.6.3.18, 3.6.3.19, 3.6.3.2, 3.6.3.20, 3.6.3.21, 3.6.3.22, 3.6.3.23, 3.6.3.24, 3.6.3.25, 3.6.3.26, 3.6.3.27, 3.6.3.28, 3.6.3.29, 3.6.3.3, 3.6.3.30, 3.6.3.31, 3.6.3.32, 3.6.3.33, 3.6.3.34, 3.6.3.35, 3.6.3.36, 3.6.3.37, 3.6.3.38, 3.6.3.39, 3.6.3.4, 3.6.3.40, 3.6.3.41, 3.6.3.42, 3.6.3.43, 3.6.3.44, 3.6.3.46, 3.6.3.47, 3.6.3.48, 3.6.3.49, 3.6.3.5, 3.6.3.50, 3.6.3.51, 3.6.3.52, 3.6.3.53, 3.6.3.54, 3.6.3.6, 3.6.3.7, 3.6.3.8, 3.6.3.9, 3.6.4.1, 3.6.4.10, 3.6.4.11, 3.6.4.12, 3.6.4.13, 3.6.4.2, 3.6.4.3, 3.6.4.4, 3.6.4.5, 3.6.4.6, 3.6.4.7, 3.6.4.8, 3.6.4.9
   ATP + H2O => ADP + H+ + Phosphate  (cytosol)
   Genes: LMKPPEFF_00207 or LMKPPEFF_01743
2. ATP maintenance requirement (ATPM), EC 3.6.1.15, 3.6.1.3, 3.6.1.5
   ATP + H2O => ADP + H+ + Phosphate  (cytosol)

Photorespiration/Glyoxylate Degredation
1. Oxalate decarboxylase (OXADC), EC 4.1.1.2
   H+ + Oxalate => CO2 + Formate  (cytosol)
   Genes: LMKPPEFF_02696 or LMKPPEFF_03163

Gluconeogenesis
1. Pyruvate dehydrogenase (dihydrolipoamide) reversible (PDHbr), EC 2.3.1.12, 2.3.1.168
   S-Acetyldihydrolipoamide + CoA <=> Acetyl-CoA + Dihydrolipoamide  (cytosol)
   Genes: LMKPPEFF_00613

Aromatic Compounds Degradation, Homogentisate pathway
1. L Phenylalanine tetrahydrobiopterinoxygen oxidoreductase  Tetrahydromonapterin (PHETHPTOX3)
   O2 + L-Phenylalanine + Tetrahydromonapterin => Dihydromonapterin + H2O + L-Tyrosine  (cytosol)
   Genes: LMKPPEFF_00163 and LMKPPEFF_00164

Phosphonate and phosphate metabolism
1. PHHL2
   Phosphonoacetaldehyde + H2O + H+ + NAD+ => NADH + Phosphonoacetate  (cytosol)
   Genes: LMKPPEFF_04744
2. PHHL
   H2O + Phosphonoacetate <=> Acetate + 3 H+ + Phosphate  (cytosol)
   Genes: LMKPPEFF_04903

Vitamins and Cofactor Biosynthesis
1. Phosphopantothenate-cysteine ligase (PPNCL), EC 6.3.2.5
   D-4'-Phosphopantothenate + CTP + L-Cysteine => N-((R)-4-Phosphopantothenoyl)-L-cysteine + CDP + H+ + Phosphate  (cytosol)
   Genes: LMKPPEFF_00726

Amino acid metabolism: Proline and Arginine metabolism
1. Prolyl 4-hydroxylase (PROAKGOX1), EC 1.14.11.2
   2-Oxoglutarate + O2 + L-Proline => Trans 4 Hydroxy L proline + CO2 + Succinate  (cytosol)
   Genes: LMKPPEFF_00340

Translation
1. Pseudouridylate synthase (PSUDS)
   Alpha-D-Ribose 5-phosphate + Uracil => H2O + Pseudouridine 5 phosphate  (cytosol)

Glycogen and sucrose metabolism
1. Sucrose-phosphate phosphatase (SPP), EC 3.1.3.24
   H2O + Sucrose 6-phosphate => Phosphate + Sucrose  (cytosol)
   Genes: LMKPPEFF_01331

Oxidoreduction of electron transfer metabolites
1. Succinyl-coA reductase (NADPH) (SSCOARy), EC 1.2.1.76
   H+ + NADPH + Succinyl-CoA <=> CoA + NADP+ + Succinic semialdehyde  (cytosol)
   Genes: LMKPPEFF_02754

Thiamine metabolism
1. Thiaminase (TMN), EC 3.5.99.2
   H2O + Thiamin => 4-Amino-5-hydroxymethyl-2-methylpyrimidine + 4-Methyl-5-(2-hydroxyethyl)-thiazole + H+  (cytosol)
   Genes: LMKPPEFF_01238 or LMKPPEFF_04501

Aminosugar metabolism
1. UDP-N-acetyl-D-glucosamine 2-epimerase (Hydrolysis) (UAG2EMA), EC 3.2.1.183, 5.1.3.14, 5.1.3.7
   H2O + UDP-N-acetyl-D-glucosamine <=> N-Acetyl-D-mannosamine + H+ + UDP  (cytosol)
   Genes: LMKPPEFF_03503

Peptidoglycan Metabolism
1. UDP-N-acetylglucosamine-N-acetylmuramyl-(pentapeptide)pyrophosphoryl-undecaprenol N-acetylglucosamine transferase (UAGPT2), EC 2.4.1.227
   Undecaprenyl-diphospho-N-acetylmuramoyl-L-alanyl-gamma-D-glutamyl-L-lysyl-D-alanyl-D-alanine + UDP-N-acetyl-D-glucosamine => H+ + Undecaprenyl-diphospho-N-acetylmuramoyl-(N-acetylglucosamine)-L-alanyl-gamma-D-glutamyl-L-lysyl-D-alanyl-D-alanine + UDP  (cytosol)

Channel-type facilitator
1. Cation Diffusion Facilitator (Cdf) Tcdb:2.A.4.2.3 (r2465_1)
   Zinc [extracellular space] => Zinc [cytosol]
   Genes: LMKPPEFF_00111 or LMKPPEFF_01712 or LMKPPEFF_05617